One subsystem of Model Exported from COBRA Toolbox (emilpaulitz/PCM), a genome-scale metabolic model of Arabidopsis thaliana: 21 reactions and 32 genes.

1. (S)-Malate:NADP+ oxidoreductase(oxaloacetate-decarboxylating), EC 1.1.1.40
   NADP+ + Malate -> NADPH + CO2, carbon dioxide + Pyruvate  (chloroplast)
   Genes: lcl_NC_044370.1_prot_XP_030505838.1_3208

2. ATP:pyruvate,phosphate phosphotransferase, EC 2.7.9.1
   Adenosine 5-triphosphate + Orthophosphate + Pyruvate -> Diphosphate, Pyrophosphate + Adenosine 5-monophosphate + Phosphoenolpyruvate + H+, proton  (chloroplast)
   Genes: lcl_NC_044376.1_prot_XP_030507307.1_938 or lcl_NC_044376.1_prot_XP_030507308.1_939

3. (S)-malate:NADP+ oxidoreductase, EC 1.1.1.82
   NADP+ + Malate <-> NADPH + Oxaloacetate + H+, proton  (chloroplast)
   Genes: LOC115706014

4. L-Aspartate:2-oxoglutarate aminotransferase, EC 2.6.1.1
   alpha-Ketoglutarate, 2-Oxoglutarate + Aspartate <-> Glutamate + Oxaloacetate  (chloroplast)
   Genes: LOC115699837 or LOC115712503 or lcl_NC_044370.1_prot_XP_030483244.1_3798

5. L-alanine:2-oxoglutarate aminotransferase, EC 2.6.1.2
   alpha-Ketoglutarate, 2-Oxoglutarate + L-Alanine <-> Pyruvate + Glutamate  (chloroplast)
   Genes: lcl_NC_044373.1_prot_XP_030497031.1_489 or lcl_NC_044373.1_prot_XP_030497032.1_490

6. phosphate:oxaloacetate carboxy-lyase (adding phosphate;phosphoenolpyruvate-forming), EC 4.1.1.31
   Orthophosphate + Oxaloacetate + H+, proton -> H2O, water + CO2, carbon dioxide + Phosphoenolpyruvate  (chloroplast)
   Note: Imported from aragem model, gpr from Uniprot

7. D-Fructose-1,6-bisphosphate 1-phosphohydrolase, EC 3.1.3.11
   H2O, water + Fructose 1,6-bisphosphate -> Orthophosphate + 2 H+, proton + D-Fructose 6-phosphate  (chloroplast)
   Genes: LOC115698108 or lcl_NC_044378.1_prot_XP_030481141.1_676

8. D-glyceraldehyde-3-phosphate:NAD+ oxidoreductase (phosphorylating), EC 1.2.1.12, 1.2.1.59
   NAD+ + Orthophosphate + Glyceraldehyde 3-phosphate <-> NADH + H+, proton + 3-Phospho-D-glyceroyl phosphate  (chloroplast)
   Genes: lcl_NC_044371.1_prot_XP_030488692.1_2150

9. D-glyceraldehyde-3-phosphate:NADP+ oxidoreductase (phosphorylating), EC 1.2.1.13, 1.2.1.59
   NADPH + H+, proton + 3-Phospho-D-glyceroyl phosphate -> NADP+ + Orthophosphate + Glyceraldehyde 3-phosphate  (chloroplast)
   Genes: (lcl_NC_044379.1_prot_XP_030485115.1_2496 and GAPB [At1g42970]) or (GAPB [At1g42970] and lcl_NC_044379.1_prot_XP_030485115.1_2496)

10. D-glyceraldehyde-3-phosphate aldose-ketose-isomerase, EC 5.3.1.1
   Glyceraldehyde 3-phosphate <-> Dihydroxyacetone phosphate  (chloroplast)
   Genes: LOC115704378 or lcl_NC_044370.1_prot_XP_030487452.1_1553

11. D-fructose-1,6-bisphosphate D-glyceraldehyde-3-phosphate-lyase (glycerone-phosphate-forming), EC 4.1.2.13
   Fructose 1,6-bisphosphate <-> 4 H+, proton + Dihydroxyacetone phosphate + Glyceraldehyde 3-phosphate  (chloroplast)
   Genes: LOC115712502 or LOC115724972 or lcl_NC_044373.1_prot_XP_030496648.1_117 or lcl_NC_044377.1_prot_XP_030510219.1_2338

12. D-Fructose 6-phosphate:D-glyceraldehyde-3-phosphate glycolaldehyde transferase, EC 2.2.1.1
   D-Fructose 6-phosphate + Glyceraldehyde 3-phosphate <-> 2 H+, proton + Xylulose 5-phosphate + Erythrose 4-phosphate  (chloroplast)
   Genes: LOC115705596 or lcl_NC_044371.1_prot_XP_030488830.1_2427 or lcl_NC_044371.1_prot_XP_030488832.1_2442

13. D-xylulose-5-phosphate:thiamin diphosphate glycolaldehydetransferase;, EC 2.2.1.1
   ThPP, Thiamine pyrophosphate + 2 H+, proton + Xylulose 5-phosphate <-> Glyceraldehyde 3-phosphate + alpha,beta-Dihydroxyethyl-TPP  (chloroplast)
   Genes: LOC115705596 or lcl_NC_044371.1_prot_XP_030488830.1_2427 or lcl_NC_044371.1_prot_XP_030488832.1_2442

14. D-sedoheptulose-7-phosphate:thiamin diphosphate glycolaldehydetransferase, EC 2.2.1.1
   ThPP, Thiamine pyrophosphate + 2 H+, proton + Sedoheptulose 7-phosphate <-> D-Ribose 5-phosphate + alpha,beta-Dihydroxyethyl-TPP  (chloroplast)
   Genes: LOC115705596 or lcl_NC_044371.1_prot_XP_030488830.1_2427 or lcl_NC_044371.1_prot_XP_030488832.1_2442

15. D-ribose-5-phosphate aldose-ketose-isomerase, EC 5.3.1.6
   D-Ribose 5-phosphate <-> Ribulose 5-phosphate  (chloroplast)
   Genes: LOC115718581

16. Ru5P kinase, EC 2.7.1.19
   Adenosine 5-triphosphate + Ribulose 5-phosphate -> Adenosine 5-diphosphate + H+, proton + Ribulose 1,5-bisphosphate  (chloroplast)
   Genes: LOC115716208 or lcl_NC_044374.1_prot_XP_030500810.1_1460

17. ATP:3-phospho-D-glycerate 1-phosphotransferase, EC 2.7.2.3
   Adenosine 5-triphosphate + 3-Phosphoglycerate <-> Adenosine 5-diphosphate + 3-Phospho-D-glyceroyl phosphate  (chloroplast)

18. RuBisCO, EC 4.1.1.39
   H2O, water + CO2, carbon dioxide + Ribulose 1,5-bisphosphate -> 2 H+, proton + 2 3-Phosphoglycerate + rubisco carboxylation/oxygenation constraint  (chloroplast)
   Genes: (rbcL_ribulose_1 and RBCS1A [At1g67090]) or (rbcL_ribulose_1 and RBCS3B [At5g38410]) or (rbcL_ribulose_1 and RBCS2B [At5g38420]) or (rbcL_ribulose_1 and RBCS1B [At5g38430])

19. sedoheptulose 1,7-bisphosphate D-glyceraldehyde-3-phosphate-lyase, EC 4.1.2.13
   Sedoheptulose 1,7-bisphosphate <-> Dihydroxyacetone phosphate + Erythrose 4-phosphate  (chloroplast)
   Genes: LOC115712502 or LOC115724972 or lcl_NC_044373.1_prot_XP_030496648.1_117 or lcl_NC_044377.1_prot_XP_030510219.1_2338

20. Sedoheptulose 1,7-bisphosphate 1-phosphohydrolase, EC 3.1.3.11, 3.1.3.37
   H2O, water + Sedoheptulose 1,7-bisphosphate -> Orthophosphate + Sedoheptulose 7-phosphate  (chloroplast)
   Genes: lcl_NC_044372.1_prot_XP_030493186.1_432

21. (S)-malate:NAD+ oxidoreductase (decarboxylating), EC 1.1.1.38, 1.1.1.39
   NAD+ + Malate -> NADH + CO2, carbon dioxide + Pyruvate  (chloroplast)
   Note: Imported from aragem model, gpr from Uniprot

Subsystem: Calvin-Benson cycle